28116.0 (lanl/friendlyNets): Riboflavin metabolism
Organism: Bacteroides ovatus
9 reactions and 5 genes.
The model file names no subsystems; reactions are grouped by the subsystem or pathway that their identifiers have in BiGG, VMH, KEGG or MetaCyc, so a group may be only a fragment of its pathway.

1. D-ribulose 5-phosphate formate-lyase (L-3,4-dihydroxybutan-2-one 4-phosphate-forming) (rxn05040_c0), EC 4.1.99.12
   D-Ribulose5-phosphate => Formate + 3-4-dihydroxy-2-butanone4-phosphate + H+  (cytosol)
   Genes: QRQ58537.1

2. 5-amino-6-(D-ribitylamino)uracil butanedionetransferase (rxn03080_c0), EC 2.5.1.78
   4--1-D-Ribitylamino-5-aminouracil + 3-4-dihydroxy-2-butanone4-phosphate => 6-7-Dimethyl-8--1-D-ribityllumazine + 2 H2O + Phosphate + H+  (cytosol)
   Genes: QRQ55915.1

3. 6,7-Dimethyl-8-(1-D-ribityl)lumazine:6,7-dimethyl-8-(1-D-ribityl)lumazine 2,3-butanediyltransferase (rxn00048_c0), EC 2.5.1.9
   H+ + 2 6-7-Dimethyl-8--1-D-ribityllumazine => Riboflavin + 4--1-D-Ribitylamino-5-aminouracil  (cytosol)
   Genes: QRQ57576.1

4. ATP:riboflavin 5'-phosphotransferase (rxn00392_c0), EC 2.7.1.26
   Riboflavin + ATP => FMN + ADP + H+  (cytosol)
   Genes: QRQ58779.1

5. ATP:FMN adenylyltransferase (rxn00122_c0), EC 2.7.7.2
   ATP + FMN => PPi + FAD  (cytosol)
   Genes: QRQ58779.1

6. GTP 7,8-8,9-dihydrolase (diphosphate-forming) (rxn00300_c0), EC 3.5.4.25
   3 H2O + GTP => 2,5-Diamino-6-(5'-phosphoribosylamino)-4-pyrimidineone + PPi + Formate + 3 H+  (cytosol)
   Genes: QRQ58537.1

7. 2,5-Diamino-6-hydroxy-4-(5-phosphoribosylamino)-pyrimidine 2-aminohydrolase (rxn02475_c0), EC 3.5.4.26
   H2O + H+ + 2,5-Diamino-6-(5'-phosphoribosylamino)-4-pyrimidineone => 5-Amino-6--5-phosphoribosylaminouracil + NH3  (cytosol)
   Genes: QRQ55280.1

8. 5-amino-6-(5-phosphoribitylamino)uracil:NADP+ 1'-oxidoreductase (rxn02474_c0), EC 1.1.1.193
   5-Amino-6--5-phosphoribitylaminouracil + NADP <=> NADPH + H+ + 5-Amino-6--5-phosphoribosylaminouracil  (cytosol)
   Genes: QRQ55280.1

9. 2,5-diamino-6-ribitylamino-4(3H)-pyrimidinone 5'-phosphate deaminase (rxn10506_c0), EC 3.5.4.-
   2,5-diamino-6-ribitylamino-4(3H)-pyrimidinone 5'-phosphate + H2O + H+ => NH3 + 5-Amino-6--5-phosphoribitylaminouracil  (cytosol)
   Genes: QRQ55280.1

Genes: QRQ58537.1, QRQ58779.1, QRQ55915.1, QRQ57576.1, QRQ55280.1